One subsystem of Lactobacillus rhamnosus K32 (Tjmoutinho/Lactobacillus), a genome-scale metabolic model of Lacticaseibacillus rhamnosus: 12 reactions and 5 genes.
The model file names no subsystems; reactions are grouped by the subsystem or pathway that their identifiers have in BiGG, VMH, KEGG or MetaCyc, so a group may be only a fragment of its pathway.

1. [Acyl-carrier-protein] acetyltransferase
   CoA + H+ + hexadecanoyl-acp ⇌ Palmitoyl-CoA + ACP  (cytosol)
   Genes: 1300223_._3_._peg_._2328

2. Malonyl-CoA:[acyl-carrier-protein] S-malonyltransferase, EC 2.3.1.39, 2.3.1.85, 2.3.1.86
   H+ + Malonyl-CoA + ACP ⇌ CoA + Malonyl-acyl-carrierprotein-  (cytosol)
   Genes: 1300223_._3_._peg_._2328

3. butyryl-[acyl-carrier protein]:malonyl-[acyl-carrier-protein] C-acyltransferase (decarboxylating), EC 2.3.1.179, 2.3.1.180, 2.3.1.41
   Butyryl-ACP + Malonyl-acyl-carrierprotein- → CO2 + 3-Oxohexanoyl-[acp] + ACP  (cytosol)
   Genes: 1300223_._3_._peg_._2325 and 1300223_._3_._peg_._2330

4. acetyl-CoA:[acyl-carrier-protein] S-acetyltransferase, EC 2.3.1.179, 2.3.1.180, 2.3.1.38
   Acetyl-CoA + ACP ⇌ CoA + Acetyl-ACP  (cytosol)
   Genes: 1300223_._3_._peg_._2325 and 1300223_._3_._peg_._2330

5. Acyl-[acyl-carrier-protein]:malonyl-[acyl-carrier-protein] C-acyltransferase (decarboxylating), EC 2.3.1.179, 2.3.1.180, 2.3.1.41
   Malonyl-acyl-carrierprotein- + Acetyl-ACP → CO2 + Acetoacetyl-ACP + ACP  (cytosol)
   Genes: 1300223_._3_._peg_._2325 and 1300223_._3_._peg_._2330

6. hexanoyl-[acyl-carrier protein]:malonyl-[acyl-carrier-protein] C-acyltransferase (decarboxylating), EC 2.3.1.179, 2.3.1.180, 2.3.1.41
   H+ + Hexanoyl-ACP + Malonyl-acyl-carrierprotein- → CO2 + 3-oxooctanoyl-acp + ACP  (cytosol)
   Genes: 1300223_._3_._peg_._2325 and 1300223_._3_._peg_._2330

7. Decanoyl-[acyl-carrier protein]:malonyl-[acyl-carrier-protein] C-acyltransferase (decarboxylating), EC 2.3.1.179, 2.3.1.180, 2.3.1.41
   Decanoyl-ACP + Malonyl-acyl-carrierprotein- → CO2 + 3-oxododecanoyl-acp + ACP  (cytosol)
   Genes: 1300223_._3_._peg_._2325 and 1300223_._3_._peg_._2330

8. dodecanoyl-[acyl-carrier-protein]:malonyl-[acyl-carrier-protein] C-acyltransferase (decarboxylating), EC 2.3.1.179, 2.3.1.180, 2.3.1.41
   Dodecanoyl-ACP + Malonyl-acyl-carrierprotein- → CO2 + 3-oxotetradecanoyl-acp + ACP  (cytosol)
   Genes: 1300223_._3_._peg_._2325 and 1300223_._3_._peg_._2330

9. Tetradecanoyl-[acyl-carrier protein]:malonyl-[acyl-carrier-protein] C-acyltransferase (decarboxylating), EC 2.3.1.179, 2.3.1.180, 2.3.1.41
   Myristoyl-ACP + Malonyl-acyl-carrierprotein- → CO2 + 3-oxohexadecanoyl-acp + ACP  (cytosol)
   Genes: 1300223_._3_._peg_._2325 and 1300223_._3_._peg_._2330

10. Octanoyl-[acyl-carrier protein]:malonyl-[acyl-carrier-protein] C-acyltransferase (decarboxylating), EC 2.3.1.179, 2.3.1.180, 2.3.1.41
   Octanoyl-ACP + Malonyl-acyl-carrierprotein- → CO2 + 3-oxodecanoyl-acp + ACP  (cytosol)
   Genes: 1300223_._3_._peg_._2325 and 1300223_._3_._peg_._2330

11. Palmitate:CoA ligase (AMP-forming), EC 6.2.1.3
   ATP + CoA + Palmitate → PPi + AMP + H+ + Palmitoyl-CoA  (cytosol)
   Genes: 1300223_._3_._peg_._1446

12. Acetyl-CoA:carbon-dioxide ligase (ADP-forming), EC 6.4.1.2
   ATP + Acetyl-CoA + H2CO3 ⇌ ADP + Phosphate + H+ + Malonyl-CoA  (cytosol)
   Genes: 1300223_._3_._peg_._2008

Genes: 1300223_._3_._peg_._2325, 1300223_._3_._peg_._2330, 1300223_._3_._peg_._2328, 1300223_._3_._peg_._1446, 1300223_._3_._peg_._2008

Subsystem: Fatty acid biosynthesis